Transport, periplasmatic in Escherichia coli O104 H4 str TY 2482 (part 2 of 6)
Subsystem of AGORA2 Escherichia coli O104 H4 str TY 2482, a genome-scale metabolic model of Escherichia coli O104 H4 str TY 2482, version 2.01. It holds 1144 reactions.

reaction | equation | compartment | EC | gene rule | PMID
ALAGLUtex: L-alanyl-L-glutamate diffusion extracellular to periplasm | L-alanyl-L-glutamate [extracellular space] <=> L-alanyl-L-glutamate [periplasm] | several | - | - | -
ALAGLUabcpp: L-alanyl-L-glutamate transport via ABC system, periplasmatic | L-alanyl-L-glutamate [periplasm] + ATP [cytosol] + Water [cytosol] => ADP [cytosol] + L-alanyl-L-glutamate [cytosol] + proton [cytosol] + hydrogenphosphate [cytosol] | several | - | - | -
ALAGLYtex: L-alanylglycine diffusion extracellular to periplasm | L-alanylglycine [extracellular space] <=> L-alanylglycine [periplasm] | several | - | - | -
ALAGLYabcpp: L-alanylglycine transport via ABC system, periplasmatic | L-alanylglycine [periplasm] + ATP [cytosol] + Water [cytosol] => ADP [cytosol] + L-alanylglycine [cytosol] + proton [cytosol] + hydrogenphosphate [cytosol] | several | - | - | -
ALAHIStex: L-alanyl-L-histidine diffusion extracellular to periplasm | L-alanyl-L-histidine [extracellular space] <=> L-alanyl-L-histidine [periplasm] | several | - | - | -
ALAHISabcpp: L-alanyl-L-histidine transport via ABC system, periplasmatic | L-alanyl-L-histidine [periplasm] + ATP [cytosol] + Water [cytosol] => ADP [cytosol] + L-alanyl-L-histidine [cytosol] + proton [cytosol] + hydrogenphosphate [cytosol] | several | - | - | -
ALALEUtex: L-alanyl-L-leucine diffusion extracellular to periplasm | L-alanyl-L-leucine [extracellular space] <=> L-alanyl-L-leucine [periplasm] | several | - | - | -
ALALEUabcpp: L-alanyl-L-leucine transport via ABC system, periplasmatic | L-alanyl-L-leucine [periplasm] + ATP [cytosol] + Water [cytosol] => ADP [cytosol] + L-alanyl-L-leucine [cytosol] + proton [cytosol] + hydrogenphosphate [cytosol] | several | - | - | -
ALATHRtex: L-alanyl-L-threonine diffusion extracellular to periplasm | L-alanyl-L-threonine [extracellular space] <=> L-alanyl-L-threonine [periplasm] | several | - | - | -
ALATHRabcpp: L-alanyl-L-threonine transport via ABC system, periplasmatic | L-alanyl-L-threonine [periplasm] + ATP [cytosol] + Water [cytosol] => ADP [cytosol] + L-alanyl-L-threonine [cytosol] + proton [cytosol] + hydrogenphosphate [cytosol] | several | - | - | -
ALA_Dtex: D-alanine diffusion extracellular to periplasm | D-alanine [extracellular space] <=> D-alanine [periplasm] | several | - | - | -
DALAt2rpp: D-Alanine Transport via Proton Symport, periplasmatic | D-alanine [periplasm] + proton [periplasm] <=> D-alanine [cytosol] + proton [cytosol] | several | - | - | -
ALA_Ltex: L-alanine diffusion extracellular to periplasm | L-alanine [extracellular space] <=> L-alanine [periplasm] | several | - | - | -
ALAPAT4tepp: Transport of Alanine via Pat4, periplasmatic | L-alanine [periplasm] <=> L-alanine [cytosol] | several | - | - | -
ALAt2pp: L-alanine transport in via proton symport, periplasmatic | L-alanine [periplasm] + proton [periplasm] => L-alanine [cytosol] + proton [cytosol] | several | - | - | -
ALLTNtex: Allantoin diffusion extracellular to periplasm | Allantoin [extracellular space] <=> Allantoin [periplasm] | several | - | - | -
ALLTNt2rpp: Allatoin transport in via proton symport, periplasmatic | Allantoin [periplasm] + proton [periplasm] <=> Allantoin [cytosol] + proton [cytosol] | several | - | - | -
ALPZ_4OH_GLCtex: 4-Hydroxyalprazolam Glucuronide diffusion extracellular to periplasm | 4-Hydroxyalprazolam Glucuronide [extracellular space] <=> 4-Hydroxyalprazolam Glucuronide [periplasm] | several | - | - | -
ALPZ_4OH_GLCt2pp: Glucuronate transport in via proton symport 4-Hydroxyalprazolam Glucuronide, periplasmatic | 4-Hydroxyalprazolam Glucuronide [periplasm] + proton [periplasm] => 4-Hydroxyalprazolam Glucuronide [cytosol] + proton [cytosol] | several | - | - | -
ALPZ_4OHtepp: beta-glucuronidase reaction product export 4-Hydroxyalprazolam, periplasmatic | 4-Hydroxyalprazolam [cytosol] => 4-Hydroxyalprazolam [periplasm] | several | - | - | -
ALPZ_4OHtex: 4-Hydroxyalprazolam diffusion extracellular to periplasm | 4-Hydroxyalprazolam [extracellular space] <=> 4-Hydroxyalprazolam [periplasm] | several | - | - | -
ALPZ_AOH_GLCtex: Alpha-Hydroxyalprazolam Glucuronide diffusion extracellular to periplasm | Alpha-Hydroxyalprazolam Glucuronide [extracellular space] <=> Alpha-Hydroxyalprazolam Glucuronide [periplasm] | several | - | - | -
ALPZ_AOH_GLCt2pp: Glucuronate transport in via proton symport Alpha-Hydroxyalprazolam Glucuronide, periplasmatic | Alpha-Hydroxyalprazolam Glucuronide [periplasm] + proton [periplasm] => Alpha-Hydroxyalprazolam Glucuronide [cytosol] + proton [cytosol] | several | - | - | -
ALPZ_AOHtepp: beta-glucuronidase reaction product export Alpha-Hydroxyalprazolam, periplasmatic | Alpha-Hydroxyalprazolam [cytosol] => Alpha-Hydroxyalprazolam [periplasm] | several | - | - | -
ALPZ_AOHtex: Alpha-Hydroxyalprazolam diffusion extracellular to periplasm | Alpha-Hydroxyalprazolam [extracellular space] <=> Alpha-Hydroxyalprazolam [periplasm] | several | - | - | -
AM14_GLCtex: Desmethylalfentanil Glucuronide (AM14 Glucuronide) diffusion extracellular to periplasm | Desmethylalfentanil Glucuronide (AM14 Glucuronide) [extracellular space] <=> Desmethylalfentanil Glucuronide (AM14 Glucuronide) [periplasm] | several | - | - | -
AM14_GLCt2pp: Glucuronate transport in via proton symport Desmethylalfentanil Glucuronide (AM14 Glucuronide), periplasmatic | Desmethylalfentanil Glucuronide (AM14 Glucuronide) [periplasm] + proton [periplasm] => Desmethylalfentanil Glucuronide (AM14 Glucuronide) [cytosol] + proton [cytosol] | several | - | - | -
AM14tepp: beta-glucuronidase reaction product export Desmethylalfentanil (AM14), periplasmatic | Desmethylalfentanil (AM14) [cytosol] => Desmethylalfentanil (AM14) [periplasm] | several | - | - | -
AM14tex: Desmethylalfentanil (AM14) diffusion extracellular to periplasm | Desmethylalfentanil (AM14) [extracellular space] <=> Desmethylalfentanil (AM14) [periplasm] | several | - | - | -
AM1CCStepp: beta-glucuronidase reaction product export AM1c (cyclosporine), periplasmatic | AM1c (cyclosporine) [cytosol] => AM1c (cyclosporine) [periplasm] | several | - | - | -
AM1CCStex: AM1c (cyclosporine) diffusion extracellular to periplasm | AM1c (cyclosporine) [extracellular space] <=> AM1c (cyclosporine) [periplasm] | several | - | - | -
AM1CGLCtex: AM1c-glucuronide (cyclosporine) diffusion extracellular to periplasm | AM1c-glucuronide (cyclosporine) [extracellular space] <=> AM1c-glucuronide (cyclosporine) [periplasm] | several | - | - | -
AM1CGLCt2pp: Glucuronate transport in via proton symport AM1c-glucuronide (cyclosporine), periplasmatic | AM1c-glucuronide (cyclosporine) [periplasm] + proton [periplasm] => AM1c-glucuronide (cyclosporine) [cytosol] + proton [cytosol] | several | - | - | -
AM5_GLCtex: N-(4-Hydroxyphenyl)Propanamide Glucuronide (AM5 Glucuronide) diffusion extracellular to periplasm | N-(4-Hydroxyphenyl)Propanamide Glucuronide (AM5 Glucuronide) [extracellular space] <=> N-(4-Hydroxyphenyl)Propanamide Glucuronide (AM5 Glucuronide) [periplasm] | several | - | - | -
AM5_GLCt2pp: Glucuronate transport in via proton symport N-(4-Hydroxyphenyl)Propanamide Glucuronide (AM5 Glucuronide), periplasmatic | N-(4-Hydroxyphenyl)Propanamide Glucuronide (AM5 Glucuronide) [periplasm] + proton [periplasm] => N-(4-Hydroxyphenyl)Propanamide Glucuronide (AM5 Glucuronide) [cytosol] + proton [cytosol] | several | - | - | -
AM5tepp: beta-glucuronidase reaction product export N-(4-Hydroxyphenyl)Propanamide (AM5), periplasmatic | N-(4-Hydroxyphenyl)Propanamide (AM5) [cytosol] => N-(4-Hydroxyphenyl)Propanamide (AM5) [periplasm] | several | - | - | -
AM5tex: N-(4-Hydroxyphenyl)Propanamide (AM5) diffusion extracellular to periplasm | N-(4-Hydroxyphenyl)Propanamide (AM5) [extracellular space] <=> N-(4-Hydroxyphenyl)Propanamide (AM5) [periplasm] | several | - | - | -
AM6_GLCtex: Desmethylnoralfentanil Glucuronide (AM6 Glucuronide) diffusion extracellular to periplasm | Desmethylnoralfentanil Glucuronide (AM6 Glucuronide) [extracellular space] <=> Desmethylnoralfentanil Glucuronide (AM6 Glucuronide) [periplasm] | several | - | - | -
AM6_GLCt2pp: Glucuronate transport in via proton symport Desmethylnoralfentanil Glucuronide (AM6 Glucuronide), periplasmatic | Desmethylnoralfentanil Glucuronide (AM6 Glucuronide) [periplasm] + proton [periplasm] => Desmethylnoralfentanil Glucuronide (AM6 Glucuronide) [cytosol] + proton [cytosol] | several | - | - | -
AM6tepp: beta-glucuronidase reaction product export Desmethylnoralfentanil (AM6), periplasmatic | Desmethylnoralfentanil (AM6) [cytosol] => Desmethylnoralfentanil (AM6) [periplasm] | several | - | - | -
AM6tex: Desmethylnoralfentanil (AM6) diffusion extracellular to periplasm | Desmethylnoralfentanil (AM6) [extracellular space] <=> Desmethylnoralfentanil (AM6) [periplasm] | several | - | - | -
AMIO_C_GLCtex: Carboxylamiodarone Glucuronide (M19) diffusion extracellular to periplasm | Carboxylamiodarone Glucuronide (M19) [extracellular space] <=> Carboxylamiodarone Glucuronide (M19) [periplasm] | several | - | - | -
AMIO_C_GLCt2pp: Glucuronate transport in via proton symport Carboxylamiodarone Glucuronide (M19), periplasmatic | Carboxylamiodarone Glucuronide (M19) [periplasm] + proton [periplasm] => Carboxylamiodarone Glucuronide (M19) [cytosol] + proton [cytosol] | several | - | - | -
AMIO_Ctepp: beta-glucuronidase reaction product export Carboxylamiodarone (M12), periplasmatic | Carboxylamiodarone (M12) [cytosol] => Carboxylamiodarone (M12) [periplasm] | several | - | - | -
AMIO_Ctex: Carboxylamiodarone (M12) diffusion extracellular to periplasm | Carboxylamiodarone (M12) [extracellular space] <=> Carboxylamiodarone (M12) [periplasm] | several | - | - | -
AMIO_GLCtex: Amiodarone Glucuronide (M16) diffusion extracellular to periplasm | Amiodarone Glucuronide (M16) [extracellular space] <=> Amiodarone Glucuronide (M16) [periplasm] | several | - | - | -
AMIO_GLCt2pp: Glucuronate transport in via proton symport Amiodarone Glucuronide (M16), periplasmatic | Amiodarone Glucuronide (M16) [periplasm] + proton [periplasm] => Amiodarone Glucuronide (M16) [cytosol] + proton [cytosol] | several | - | - | -
AMIOtepp: beta-glucuronidase reaction product export Amiodarone, periplasmatic | Amiodarone [cytosol] => Amiodarone [periplasm] | several | - | - | -
AMIOtex: Amiodarone diffusion extracellular to periplasm | Amiodarone [extracellular space] <=> Amiodarone [periplasm] | several | - | - | -
AMNTD_M6_GLCtex: Amantadine M6 Glucuronide diffusion extracellular to periplasm | Amantadine M6 Glucuronide [extracellular space] <=> Amantadine M6 Glucuronide [periplasm] | several | - | - | -
AMNTD_M6_GLCt2pp: Glucuronate transport in via proton symport Amantadine M6 Glucuronide, periplasmatic | Amantadine M6 Glucuronide [periplasm] + proton [periplasm] => Amantadine M6 Glucuronide [cytosol] + proton [cytosol] | several | - | - | -
AMNTD_M6tepp: beta-glucuronidase reaction product export Oxidation Product Of M3 M6, periplasmatic | Oxidation Product Of M3 M6 [cytosol] => Oxidation Product Of M3 M6 [periplasm] | several | - | - | -
AMNTD_M6tex: Oxidation Product Of M3 M6 diffusion extracellular to periplasm | Oxidation Product Of M3 M6 [extracellular space] <=> Oxidation Product Of M3 M6 [periplasm] | several | - | - | -
AMN_B_GLY_GLCtex: 4-Aminobenzoylglycine Glucuronide diffusion extracellular to periplasm | 4-Aminobenzoylglycine Glucuronide [extracellular space] <=> 4-Aminobenzoylglycine Glucuronide [periplasm] | several | - | - | -
AMN_B_GLY_GLCt2pp: Glucuronate transport in via proton symport 4-Aminobenzoylglycine Glucuronide, periplasmatic | 4-Aminobenzoylglycine Glucuronide [periplasm] + proton [periplasm] => 4-Aminobenzoylglycine Glucuronide [cytosol] + proton [cytosol] | several | - | - | -
AMN_B_GLYtepp: beta-glucuronidase reaction product export 4-Aminobenzoylglycine, periplasmatic | 4-Aminobenzoylglycine [cytosol] => 4-Aminobenzoylglycine [periplasm] | several | - | - | -
AMN_B_GLYtex: 4-Aminobenzoylglycine diffusion extracellular to periplasm | 4-Aminobenzoylglycine [extracellular space] <=> 4-Aminobenzoylglycine [periplasm] | several | - | - | -
ANZPtex: 7-Amino Nitrozepam diffusion extracellular to periplasm | 7-Amino Nitrozepam [extracellular space] <=> 7-Amino Nitrozepam [periplasm] | several | - | - | -
ARAB_Ltex: L-arabinose diffusion extracellular to periplasm | L-arabinose [extracellular space] <=> L-arabinose [periplasm] | several | - | - | -
ARBabcpp: L-arabinose transport via ABC system, periplasmatic | L-arabinose [periplasm] + ATP [cytosol] + Water [cytosol] => ADP [cytosol] + L-arabinose [cytosol] + proton [cytosol] + hydrogenphosphate [cytosol] | several | 3.6.3.17 | - | -
ARBTtex: Arbutin diffusion extracellular to periplasm | Arbutin [extracellular space] <=> Arbutin [periplasm] | several | - | - | -
ARBTptspp: arbutin transport via PEP:Pyr PTS, periplasmatic | Arbutin [periplasm] + Phosphoenolpyruvate [cytosol] => Arbutin 6-phosphate [cytosol] + Pyruvate [cytosol] | several | - | - | -
ARG_Ltex: L-arginine diffusion extracellular to periplasm | L-arginine [extracellular space] <=> L-arginine [periplasm] | several | - | - | -
r1667pp: Y+Lat2 Utilized Transport, periplasmatic | L-arginine [periplasm] + Ornithine [cytosol] <=> L-arginine [cytosol] + Ornithine [periplasm] | several | - | - | -
ORNabcpp: ornithine transport via ABC system, periplasmatic | ATP [cytosol] + Water [cytosol] + Ornithine [periplasm] => ADP [cytosol] + proton [cytosol] + Ornithine [cytosol] + hydrogenphosphate [cytosol] | several | 3.6.3.21 | - | -
PTRCORNt7pp: putrescine/ornithine antiporter, periplasmatic | Ornithine [cytosol] + Putrescine [periplasm] <=> Ornithine [periplasm] + Putrescine [cytosol] | several | - | - | -
ORNtex: Ornithine diffusion extracellular to periplasm | Ornithine [extracellular space] <=> Ornithine [periplasm] | several | - | - | -
PTRCtex2pp: putrescine excretion (cytosol to extracellular), periplasmatic | Putrescine [cytosol] => Putrescine [periplasm] | several | - | - | -
PTRCabcpp: Putrescine-ABC transport, periplasmatic | ATP [cytosol] + Water [cytosol] + Putrescine [periplasm] => ADP [cytosol] + proton [cytosol] + hydrogenphosphate [cytosol] + Putrescine [cytosol] | several | 3.6.3.31 | - | -
PTRCt2pp: putrescine transport in via proton symport, periplasmatic | proton [periplasm] + Putrescine [periplasm] => proton [cytosol] + Putrescine [cytosol] | several | - | - | -
PTRCtex: Putrescine diffusion extracellular to periplasm | Putrescine [extracellular space] <=> Putrescine [periplasm] | several | - | - | -
ASN_Ltex: L-asparagine diffusion extracellular to periplasm | L-asparagine [extracellular space] <=> L-asparagine [periplasm] | several | - | - | -
ASNt2rpp: L-asparagine reversible transport via proton symport, periplasmatic | L-asparagine [periplasm] + proton [periplasm] <=> L-asparagine [cytosol] + proton [cytosol] | several | - | - | -
ASO3tex: arsenite diffusion extracellular to periplasm | arsenite [extracellular space] <=> arsenite [periplasm] | several | - | - | -
ASO3tpp: arsenite transport via diffusion, periplasmatic | arsenite [periplasm] <=> arsenite [cytosol] | several | - | - | -
ASO4tex: arsenate diffusion extracellular to periplasm | arsenate [extracellular space] <=> arsenate [periplasm] | several | - | - | -
ASO4tpp: Arsenate transport via permease, periplasmatic | arsenate [periplasm] <=> arsenate [cytosol] | several | - | - | -
ASP_Ltex: L-aspartate diffusion extracellular to periplasm | L-aspartate [extracellular space] <=> L-aspartate [periplasm] | several | - | - | -
ASPabcpp: L-aspartate transport via ABC system, periplasmatic | L-aspartate [periplasm] + ATP [cytosol] + Water [cytosol] => ADP [cytosol] + L-aspartate [cytosol] + proton [cytosol] + hydrogenphosphate [cytosol] | several | 3.6.3.21 | - | -
ASPt2_2ipp: Aspartate transport via proton symport (2 H) irreversible, periplasmatic | L-aspartate [periplasm] + 2 proton [periplasm] => L-aspartate [cytosol] + 2 proton [cytosol] | several | - | - | -
ASPt2_3pp: L-asparate transport via proton symport (3 H), periplasmatic | L-aspartate [periplasm] + 3 proton [periplasm] => L-aspartate [cytosol] + 3 proton [cytosol] | several | - | - | -
ATVACIDtepp: beta-glucuronidase reaction product export atorvastatin-acid, periplasmatic | atorvastatin-acid [cytosol] => atorvastatin-acid [periplasm] | several | - | - | -
ATVACIDtex: atorvastatin-acid diffusion extracellular to periplasm | atorvastatin-acid [extracellular space] <=> atorvastatin-acid [periplasm] | several | - | - | -
ATVACYLGLUCtex: atorvastatin-acyl-glucuronide / G2 diffusion extracellular to periplasm | atorvastatin-acyl-glucuronide / G2 [extracellular space] <=> atorvastatin-acyl-glucuronide / G2 [periplasm] | several | - | - | -
ATVACYLGLUCt2pp: Glucuronate transport in via proton symport atorvastatin-acyl-glucuronide / G2, periplasmatic | atorvastatin-acyl-glucuronide / G2 [periplasm] + proton [periplasm] => atorvastatin-acyl-glucuronide / G2 [cytosol] + proton [cytosol] | several | - | - | -
ATVETHGLUCtex: atorvastatin-ether-glucuronide -G1 diffusion extracellular to periplasm | atorvastatin-ether-glucuronide -G1 [extracellular space] <=> atorvastatin-ether-glucuronide -G1 [periplasm] | several | - | - | -
ATVETHGLUCt2pp: Glucuronate transport in via proton symport atorvastatin-ether-glucuronide -G1, periplasmatic | atorvastatin-ether-glucuronide -G1 [periplasm] + proton [periplasm] => atorvastatin-ether-glucuronide -G1 [cytosol] + proton [cytosol] | several | - | - | -
ATVLACGLUCtex: atorvastatin-lactone-ether-glucuronide / G3 diffusion extracellular to periplasm | atorvastatin-lactone-ether-glucuronide / G3 [extracellular space] <=> atorvastatin-lactone-ether-glucuronide / G3 [periplasm] | several | - | - | -
ATVLACGLUCt2pp: Glucuronate transport in via proton symport atorvastatin-lactone-ether-glucuronide / G3, periplasmatic | atorvastatin-lactone-ether-glucuronide / G3 [periplasm] + proton [periplasm] => atorvastatin-lactone-ether-glucuronide / G3 [cytosol] + proton [cytosol] | several | - | - | -
ATVLACtepp: beta-glucuronidase reaction product export atorvastatin-lactone, periplasmatic | atorvastatin-lactone [cytosol] => atorvastatin-lactone [periplasm] | several | - | - | -
ATVLACtex: atorvastatin-lactone diffusion extracellular to periplasm | atorvastatin-lactone [extracellular space] <=> atorvastatin-lactone [periplasm] | several | - | - | -
BHPM_GLCtex: Bis-(P-Hydroxy-Phenyl)-Pyridyl-2-Methane Glucuronide diffusion extracellular to periplasm | Bis-(P-Hydroxy-Phenyl)-Pyridyl-2-Methane Glucuronide [extracellular space] <=> Bis-(P-Hydroxy-Phenyl)-Pyridyl-2-Methane Glucuronide [periplasm] | several | - | - | -
BHPM_GLCt2pp: Glucuronate transport in via proton symport Bis-(P-Hydroxy-Phenyl)-Pyridyl-2-Methane Glucuronide, periplasmatic | Bis-(P-Hydroxy-Phenyl)-Pyridyl-2-Methane Glucuronide [periplasm] + proton [periplasm] => Bis-(P-Hydroxy-Phenyl)-Pyridyl-2-Methane Glucuronide [cytosol] + proton [cytosol] | several | - | - | -
BHPMtepp: beta-glucuronidase reaction product export (Bis-(P-Hydroxyphenyl)-Pyridyl-2-Methane, periplasmatic | (Bis-(P-Hydroxyphenyl)-Pyridyl-2-Methane [cytosol] => (Bis-(P-Hydroxyphenyl)-Pyridyl-2-Methane [periplasm] | several | - | - | -
BHPMtex: (Bis-(P-Hydroxyphenyl)-Pyridyl-2-Methane diffusion extracellular to periplasm | (Bis-(P-Hydroxyphenyl)-Pyridyl-2-Methane [extracellular space] <=> (Bis-(P-Hydroxyphenyl)-Pyridyl-2-Methane [periplasm] | several | - | - | -
BILR_355tepp: beta-glucuronidase reaction product export BILR 355, periplasmatic | BILR 355 [cytosol] => BILR 355 [periplasm] | several | - | - | -
BILR_355tex: BILR 355 diffusion extracellular to periplasm | BILR 355 [extracellular space] <=> BILR 355 [periplasm] | several | - | - | -
BILR_M10tex: BILR M10 diffusion extracellular to periplasm | BILR M10 [extracellular space] <=> BILR M10 [periplasm] | several | - | - | -
BILR_M10t2pp: Glucuronate transport in via proton symport BILR M10, periplasmatic | BILR M10 [periplasm] + proton [periplasm] => BILR M10 [cytosol] + proton [cytosol] | several | - | - | -
BILR_M12tex: BILR M12 diffusion extracellular to periplasm | BILR M12 [extracellular space] <=> BILR M12 [periplasm] | several | - | - | -
BILR_M12t2pp: Glucuronate transport in via proton symport BILR M12, periplasmatic | BILR M12 [periplasm] + proton [periplasm] => BILR M12 [cytosol] + proton [cytosol] | several | - | - | -
BILR_M14tepp: beta-glucuronidase reaction product export BILR M14, periplasmatic | BILR M14 [cytosol] => BILR M14 [periplasm] | several | - | - | -
BILR_M14tex: BILR M14 diffusion extracellular to periplasm | BILR M14 [extracellular space] <=> BILR M14 [periplasm] | several | - | - | -
BILR_M15tex: BILR M15 diffusion extracellular to periplasm | BILR M15 [extracellular space] <=> BILR M15 [periplasm] | several | - | - | -
BILR_M15t2pp: Glucuronate transport in via proton symport BILR M15, periplasmatic | BILR M15 [periplasm] + proton [periplasm] => BILR M15 [cytosol] + proton [cytosol] | several | - | - | -
BILR_M16tex: BILR M16 diffusion extracellular to periplasm | BILR M16 [extracellular space] <=> BILR M16 [periplasm] | several | - | - | -
BILR_M16t2pp: Glucuronate transport in via proton symport BILR M16, periplasmatic | BILR M16 [periplasm] + proton [periplasm] => BILR M16 [cytosol] + proton [cytosol] | several | - | - | -
BILR_M7tepp: beta-glucuronidase reaction product export BILR M7, periplasmatic | BILR M7 [cytosol] => BILR M7 [periplasm] | several | - | - | -
BILR_M7tex: BILR M7 diffusion extracellular to periplasm | BILR M7 [extracellular space] <=> BILR M7 [periplasm] | several | - | - | -
BSN_GLCtex: Bosentan Glucuronide diffusion extracellular to periplasm | Bosentan Glucuronide [extracellular space] <=> Bosentan Glucuronide [periplasm] | several | - | - | -
BSN_GLCt2pp: Glucuronate transport in via proton symport Bosentan Glucuronide, periplasmatic | Bosentan Glucuronide [periplasm] + proton [periplasm] => Bosentan Glucuronide [cytosol] + proton [cytosol] | several | - | - | -
BSNtepp: beta-glucuronidase reaction product export Bosentan, periplasmatic | Bosentan [cytosol] => Bosentan [periplasm] | several | - | - | -
BSNtex: Bosentan diffusion extracellular to periplasm | Bosentan [extracellular space] <=> Bosentan [periplasm] | several | - | - | -
BTNtex: Biotin diffusion extracellular to periplasm | Biotin [extracellular space] <=> Biotin [periplasm] | several | - | - | -
BTNT5rpp: Biotin uptake via permease (reversible), periplasmatic | Biotin [periplasm] <=> Biotin [cytosol] | several | - | - | -
BUTSO3tex: butanesulfonate diffusion extracellular to periplasm | butanesulfonate [extracellular space] <=> butanesulfonate [periplasm] | several | - | - | -
BUTSO3abcpp: butanesulfonate transport via ABC system, periplasmatic | ATP [cytosol] + butanesulfonate [periplasm] + Water [cytosol] => ADP [cytosol] + butanesulfonate [cytosol] + proton [cytosol] + hydrogenphosphate [cytosol] | several | - | - | -
BZAMt2rpp: Benzamide transport via proton symport, periplasm | Benzamide [periplasm] + proton [periplasm] <=> Benzamide [cytosol] + proton [cytosol] | several | - | - | -
BZ_GLCtex: Benzoic Acid Glucuronide diffusion extracellular to periplasm | Benzoic Acid Glucuronide [extracellular space] <=> Benzoic Acid Glucuronide [periplasm] | several | - | - | -
BZ_GLCt2pp: Glucuronate transport in via proton symport Benzoic Acid Glucuronide, periplasmatic | Benzoic Acid Glucuronide [periplasm] + proton [periplasm] => Benzoic Acid Glucuronide [cytosol] + proton [cytosol] | several | - | - | -
BZtepp: beta-glucuronidase reaction product export Benzoate, periplasmatic | benzoate [cytosol] => benzoate [periplasm] | several | - | - | -
BZtex: benzoate diffusion extracellular to periplasm | benzoate [extracellular space] <=> benzoate [periplasm] | several | - | - | -
C02528tex: chenodeoxycholate diffusion extracellular to periplasm | chenodeoxycholate [extracellular space] <=> chenodeoxycholate [periplasm] | several | - | - | -
BIACt2pp: Bile acid transport, chenodeoxycholate, periplasmatic | chenodeoxycholate [periplasm] + proton [periplasm] <=> chenodeoxycholate [cytosol] + proton [cytosol] | several | - | - | -
CA2tex: calcium(2+) diffusion extracellular to periplasm | calcium(2+) [extracellular space] <=> calcium(2+) [periplasm] | several | 3.6.3.8 | - | -
CAt4ipp: Calcium transport via proton antiport, irreversible, periplasmatic | calcium(2+) [periplasm] + proton [cytosol] => calcium(2+) [cytosol] + proton [periplasm] | several | - | - | -
CARIBUPGLU_Stex: S-carboxy ibuprofen glucuronide diffusion extracellular to periplasm | S-carboxy ibuprofen glucuronide [extracellular space] <=> S-carboxy ibuprofen glucuronide [periplasm] | several | - | - | -
CARIBUPGLU_St2pp: Glucuronate transport in via proton symport (in),S-carboxy ibuprofen glucuronide, periplasmatic | S-carboxy ibuprofen glucuronide [periplasm] + proton [periplasm] => S-carboxy ibuprofen glucuronide [cytosol] + proton [cytosol] | several | - | - | -
CARIBUP_Stepp: beta-glucuronidase reaction product export,S-carboxy ibuprofen, periplasmatic | S-carboxy ibuprofen [cytosol] => S-carboxy ibuprofen [periplasm] | several | - | - | -
CARIBUP_Stex: S-carboxy ibuprofen diffusion extracellular to periplasm | S-carboxy ibuprofen [extracellular space] <=> S-carboxy ibuprofen [periplasm] | several | - | - | -
CBL1tex: Cob(I)alamin diffusion extracellular to periplasm | Cob(I)alamin [extracellular space] <=> Cob(I)alamin [periplasm] | several | - | - | -
CBL1abcpp: Cob(1)alamin transport via ABC system, periplasmatic | ATP [cytosol] + Cob(I)alamin [periplasm] + Water [cytosol] => ADP [cytosol] + Cob(I)alamin [cytosol] + proton [cytosol] + hydrogenphosphate [cytosol] | several | 3.6.3.33 | - | -
CBl1tepp: Cobalamin secretion, periplasmatic | Cob(I)alamin [cytosol] => Cob(I)alamin [periplasm] | several | - | - | -
CBL2tex: Cob(II)alamin diffusion extracellular to periplasm | Cob(II)alamin [extracellular space] <=> Cob(II)alamin [periplasm] | several | - | - | -
CBL2abcpp: Cob(II)alamin transport via ABC system, periplasmatic | ATP [cytosol] + Cob(II)alamin [periplasm] + Water [cytosol] => ADP [cytosol] + Cob(II)alamin [cytosol] + proton [cytosol] + hydrogenphosphate [cytosol] | several | - | - | -
CBZ_GLCtex: Carbamazepine Glucuronide diffusion extracellular to periplasm | Carbamazepine Glucuronide [extracellular space] <=> Carbamazepine Glucuronide [periplasm] | several | - | - | -
CBZ_GLCt2pp: Glucuronate transport in via proton symport Carbamazepine Glucuronide, periplasmatic | Carbamazepine Glucuronide [periplasm] + proton [periplasm] => Carbamazepine Glucuronide [cytosol] + proton [cytosol] | several | - | - | -
CBZtepp: beta-glucuronidase reaction product export Carbamazepine, periplasmatic | Carbamazepine [cytosol] => Carbamazepine [periplasm] | several | - | - | -
CBZtex: Carbamazepine diffusion extracellular to periplasm | Carbamazepine [extracellular space] <=> Carbamazepine [periplasm] | several | - | - | -
CD2abc1pp: cadmium transport out via ABC system, periplasmatic | ATP [cytosol] + Cadmium [cytosol] + Water [cytosol] => ADP [cytosol] + Cadmium [periplasm] + proton [cytosol] + hydrogenphosphate [cytosol] | several | - | - | -
CD2tex: Cadmium diffusion extracellular to periplasm | Cadmium [extracellular space] <=> Cadmium [periplasm] | several | - | - | -
CD6168_GLCtex: CD6168 Glucuronide diffusion extracellular to periplasm | CD6168 Glucuronide [extracellular space] <=> CD6168 Glucuronide [periplasm] | several | - | - | -
CD6168_GLCt2pp: Glucuronate transport in via proton symport CD6168 Glucuronide, periplasmatic | CD6168 Glucuronide [periplasm] + proton [periplasm] => CD6168 Glucuronide [cytosol] + proton [cytosol] | several | - | - | -
CD6168tepp: beta-glucuronidase reaction product export CD6168, periplasmatic | CD6168 [cytosol] => CD6168 [periplasm] | several | - | - | -
CD6168tex: CD6168 diffusion extracellular to periplasm | CD6168 [extracellular space] <=> CD6168 [periplasm] | several | - | - | -
CELLBtex: cellobiose diffusion extracellular to periplasm | cellobiose [extracellular space] <=> cellobiose [periplasm] | several | - | - | -
CELBptspp: cellobiose transport via PEPPyr PTS, periplasmatic | cellobiose [periplasm] + Phosphoenolpyruvate [cytosol] => 6-Phospho-beta-D-glucosyl-(1,4)-D-glucose [cytosol] + Pyruvate [cytosol] | several | - | - | -
CGLYtex: L-cysteinylglycine diffusion extracellular to periplasm | L-cysteinylglycine [extracellular space] <=> L-cysteinylglycine [periplasm] | several | - | - | -
CGLYabcpp: L-cysteinylglycine transport via ABC system, periplasmatic | ATP [cytosol] + L-cysteinylglycine [periplasm] + Water [cytosol] => ADP [cytosol] + L-cysteinylglycine [cytosol] + proton [cytosol] + hydrogenphosphate [cytosol] | several | - | - | -
CHLPHNCL_GLCtex: Chloramphenicol 3-Glucuronide diffusion extracellular to periplasm | Chloramphenicol 3-Glucuronide [extracellular space] <=> Chloramphenicol 3-Glucuronide [periplasm] | several | - | - | -
CHLPHNCL_GLCt2pp: Glucuronate transport in via proton symport Chloramphenicol 3-Glucuronide, periplasmatic | Chloramphenicol 3-Glucuronide [periplasm] + proton [periplasm] => Chloramphenicol 3-Glucuronide [cytosol] + proton [cytosol] | several | - | - | -
CHLPHNCLtepp: beta-glucuronidase reaction product export Chloramphenicol, periplasmatic | Chloramphenicol [cytosol] => Chloramphenicol [periplasm] | several | - | - | -
CHLPHNCLtex: Chloramphenicol diffusion extracellular to periplasm | Chloramphenicol [extracellular space] <=> Chloramphenicol [periplasm] | several | - | - | -
CHOLATEtex: Cholate diffusion extracellular to periplasm | Cholate [extracellular space] <=> Cholate [periplasm] | several | - | - | -
BIACt1pp: Bile acid transport, cholate, periplasmatic | Cholate [periplasm] + proton [periplasm] <=> Cholate [cytosol] + proton [cytosol] | several | - | - | -
CHOLtex: Choline diffusion extracellular to periplasm | Choline [extracellular space] <=> Choline [periplasm] | several | - | - | -
CHLt2rpp: choline transport via proton symport, reversible, periplasmatic | Choline [periplasm] + proton [periplasm] <=> Choline [cytosol] + proton [cytosol] | several | - | - | -
CITtex: Citrate diffusion extracellular to periplasm | Citrate [extracellular space] <=> Citrate [periplasm] | several | - | - | -
CITt7pp: Citrate transport via succinate antiport, periplasmatic | Citrate [periplasm] + Succinate [cytosol] <=> Citrate [cytosol] + Succinate [periplasm] | several | - | - | -
SUCCt2_2pp: succinate transport via proton symport (2 H), periplasmatic | 2 proton [periplasm] + Succinate [periplasm] => 2 proton [cytosol] + Succinate [cytosol] | several | - | - | -
SUCCtpp: Succinate transport via diffusion, periplasmatic | Succinate [cytosol] <=> Succinate [periplasm] | several | - | - | -
SUCCt2_3pp: Succintate transport via proton symport (3 H), periplasmatic | 3 proton [periplasm] + Succinate [periplasm] => 3 proton [cytosol] + Succinate [cytosol] | several | - | - | -
SUCCtex: Succinate diffusion extracellular to periplasm | Succinate [extracellular space] <=> Succinate [periplasm] | several | - | - | -
FEDCabcpp: iron (III) dicitrate transport via ABC system, periplasmatic | ATP [cytosol] + 2 Citrate [periplasm] + Fe3+ [periplasm] + Water [cytosol] => ADP [cytosol] + 2 Citrate [cytosol] + Fe3+ [cytosol] + proton [cytosol] + hydrogenphosphate [cytosol] | several | - | - | -
CLCXB_C_GLCtex: Carboxycelecoxib Glucuronide diffusion extracellular to periplasm | Carboxycelecoxib Glucuronide [extracellular space] <=> Carboxycelecoxib Glucuronide [periplasm] | several | - | - | -
CLCXB_C_GLCt2pp: Glucuronate transport in via proton symport Carboxycelecoxib Glucuronide, periplasmatic | Carboxycelecoxib Glucuronide [periplasm] + proton [periplasm] => Carboxycelecoxib Glucuronide [cytosol] + proton [cytosol] | several | - | - | -
CLCXB_Ctepp: beta-glucuronidase reaction product export Carboxycelecoxib, periplasmatic | Carboxycelecoxib [cytosol] => Carboxycelecoxib [periplasm] | several | - | - | -
CLCXB_Ctex: Carboxycelecoxib diffusion extracellular to periplasm | Carboxycelecoxib [extracellular space] <=> Carboxycelecoxib [periplasm] | several | - | - | -
CLCXB_GLCtex: Celecoxib Glucuronide diffusion extracellular to periplasm | Celecoxib Glucuronide [extracellular space] <=> Celecoxib Glucuronide [periplasm] | several | - | - | -
CLCXB_GLCt2pp: Glucuronate transport in via proton symport Celecoxib Glucuronide, periplasmatic | Celecoxib Glucuronide [periplasm] + proton [periplasm] => Celecoxib Glucuronide [cytosol] + proton [cytosol] | several | - | - | -
CLCXBtepp: beta-glucuronidase reaction product export Celecoxib, periplasmatic | Celecoxib [cytosol] => Celecoxib [periplasm] | several | - | - | -
CLCXBtex: Celecoxib diffusion extracellular to periplasm | Celecoxib [extracellular space] <=> Celecoxib [periplasm] | several | - | - | -
CLOBI_Ctepp: beta-glucuronidase reaction product export Clopidogrel Carboxylic Acid, periplasmatic | Clopidogrel Carboxylic Acid [cytosol] => Clopidogrel Carboxylic Acid [periplasm] | several | - | - | -
CLOBI_Ctex: Clopidogrel Carboxylic Acid diffusion extracellular to periplasm | Clopidogrel Carboxylic Acid [extracellular space] <=> Clopidogrel Carboxylic Acid [periplasm] | several | - | - | -
CLOBI_GLCtex: Clopidogrel Acyl-Beta-D-Glucuronide diffusion extracellular to periplasm | Clopidogrel Acyl-Beta-D-Glucuronide [extracellular space] <=> Clopidogrel Acyl-Beta-D-Glucuronide [periplasm] | several | - | - | -
CLOBI_GLCt2pp: Glucuronate transport in via proton symport Clopidogrel Acyl-Beta-D-Glucuronide, periplasmatic | Clopidogrel Acyl-Beta-D-Glucuronide [periplasm] + proton [periplasm] => Clopidogrel Acyl-Beta-D-Glucuronide [cytosol] + proton [cytosol] | several | - | - | -
CLtex: Chloride diffusion extracellular to periplasm | Chloride [extracellular space] <=> Chloride [periplasm] | several | - | - | -
r2137pp: Major Facilitator(MFS) TCDB:2.A.1.14.6, periplasmatic | Chloride [periplasm] <=> Chloride [cytosol] | several | - | - | -
CO2tex: carbon dioxide diffusion extracellular to periplasm | Carbon dioxide [extracellular space] <=> Carbon dioxide [periplasm] | several | - | - | -
CO2tpp: CO2 Transporter via Diffusion, periplasmatic | Carbon dioxide [periplasm] <=> Carbon dioxide [cytosol] | several | - | - | -
COBALT2tex: Co2+ diffusion extracellular to periplasm | Co2+ [extracellular space] <=> Co2+ [periplasm] | several | - | - | -
COBALTt5pp: cobalt transport in/out via permease (no H+), periplasmatic | Co2+ [cytosol] <=> Co2+ [periplasm] | several | - | - | -
CRNtex: L-Carnitine diffusion extracellular to periplasm | L-Carnitine [extracellular space] <=> L-Carnitine [periplasm] | several | - | - | -
CRNt7pp: Carnitine/butyrobetaine antiporter, periplasmatic | L-Carnitine [periplasm] + gamma-butyrobetaine [cytosol] <=> L-Carnitine [cytosol] + gamma-butyrobetaine [periplasm] | several | - | - | -
GBBTNtex: gamma-butyrobetaine diffusion extracellular to periplasm | gamma-butyrobetaine [extracellular space] <=> gamma-butyrobetaine [periplasm] | several | - | - | -
CRVSM1tepp: beta-glucuronidase reaction product export cerivastatin-M1, periplasmatic | cerivastatin-M1 [cytosol] => cerivastatin-M1 [periplasm] | several | - | - | -
CRVSM1tex: cerivastatin-M1 diffusion extracellular to periplasm | cerivastatin-M1 [extracellular space] <=> cerivastatin-M1 [periplasm] | several | - | - | -
CRVSM23tepp: beta-glucuronidase reaction product export cerivastatin-M23, periplasmatic | cerivastatin-M23 [cytosol] => cerivastatin-M23 [periplasm] | several | - | - | -
CRVSM23tex: cerivastatin-M23 diffusion extracellular to periplasm | cerivastatin-M23 [extracellular space] <=> cerivastatin-M23 [periplasm] | several | - | - | -
CSNtex: cytosine diffusion extracellular to periplasm | cytosine [extracellular space] <=> cytosine [periplasm] | several | - | - | -
CSNt2pp: cytosine transport in via proton symport, periplasmatic | cytosine [periplasm] + proton [periplasm] => cytosine [cytosol] + proton [cytosol] | several | - | - | -
CTBTtex: crotonobetaine diffusion extracellular to periplasm | crotonobetaine [extracellular space] <=> crotonobetaine [periplasm] | several | - | - | -
CTBTtpp: Crotonobetaine transport, periplasmatic | crotonobetaine [cytosol] => crotonobetaine [periplasm] | several | - | - | -
CU2tex: Cu2+ diffusion extracellular to periplasm | Cu2+ [extracellular space] <=> Cu2+ [periplasm] | several | - | - | -
Cuabcpp: Copper transport via ABC system, periplasmatic | ATP [cytosol] + Cu2+ [periplasm] + Water [cytosol] => ADP [cytosol] + Cu2+ [cytosol] + proton [cytosol] + hydrogenphosphate [cytosol] | several | - | - | -
Cut1pp: Copper export via ATPase, periplasmatic | ATP [cytosol] + Cu2+ [cytosol] + Water [cytosol] => ADP [cytosol] + Cu2+ [periplasm] + proton [cytosol] + hydrogenphosphate [cytosol] | several | - | - | -
CVM1GLUCtex: cerivastatin-M1-glucuronide diffusion extracellular to periplasm | cerivastatin-M1-glucuronide [extracellular space] <=> cerivastatin-M1-glucuronide [periplasm] | several | - | - | -